One subsystem of filtered-Reactions.tbl (DriesClose/Validation-PaRMMoSaHN), a genome-scale metabolic model of an organism or community that the file does not name: 38 reactions and 12 genes.

- 2-Phospho-D-glycerate <=> H2O + Phosphoenolpyruvate in the cytosol. 2-phospho-D-glycerate hydro-lyase (phosphoenolpyruvate-forming) (EC 4.2.1.11), encoded by MAHDIM_02005 or MAHDIM_03710. KEGG R00658; MetaNetX MNXR97932.
- H+ + ADP + Phosphoenolpyruvate => Pyruvate + ATP in the cytosol. ATP:pyruvate 2-O-phosphotransferase (EC 2.7.1.40), encoded by MAHDIM_07585. KEGG R00200; MetaNetX MNXR103371.
- H+ + Phosphoenolpyruvate + GDP => Pyruvate + GTP in the cytosol. GTP:pyruvate 2-O-phosphotransferase (EC 2.7.1.40), encoded by MAHDIM_07585. KEGG R00430; MetaNetX MNXR100460.
- H+ + Phosphoenolpyruvate + CDP => Pyruvate + CTP in the cytosol. CTP:pyruvate 2-O-phosphotransferase (EC 2.7.1.40), encoded by MAHDIM_07585. KEGG R00572; MetaNetX MNXR103373.
- CTP + D-fructose-6-phosphate => H+ + CDP + D-fructose-1,6-bisphosphate in the cytosol. CTP:D-fructose-6-phosphate 1-phosphotransferase (EC 2.7.1.11), encoded by MAHDIM_07590. KEGG R00767; MetaNetX MNXR106674.
- H2O + D-fructose-1,6-bisphosphate => Phosphate + D-fructose-6-phosphate in the cytosol. D-Fructose-1,6-bisphosphate 1-phosphohydrolase (EC 3.1.3.11), encoded by MAHDIM_01905. KEGG R00762; MetaNetX MNXR106670.
- ATP + D-fructose-6-phosphate => H+ + ADP + D-fructose-1,6-bisphosphate in the cytosol. ATP:D-fructose-6-phosphate 1-phosphotransferase (EC 2.7.1.11), encoded by MAHDIM_07590. KEGG R00756; MetaNetX MNXR106666.
- D-fructose-1,6-bisphosphate <=> Glycerone-phosphate + Glyceraldehyde3-phosphate in the cytosol. D-fructose-1,6-bisphosphate D-glyceraldehyde-3-phosphate-lyase (glycerone-phosphate-forming) (EC 4.1.2.13, 4.1.2.7), encoded by MAHDIM_11065. KEGG R01068; MetaNetX MNXR99459.
- Glyceraldehyde3-phosphate <=> Glycerone-phosphate in the cytosol. D-glyceraldehyde-3-phosphate aldose-ketose-isomerase (EC 5.3.1.1), encoded by MAHDIM_06465. KEGG R01015; MetaNetX MNXR104918.
- Sedoheptulose 1,7-bisphosphate <=> Glycerone-phosphate + D-Erythrose4-phosphate in the cytosol. Sedoheptulose 1,7-bisphosphate D-glyceraldehyde-3-phosphate-lyase (EC 4.1.2.13, 4.1.2.7), encoded by MAHDIM_11065. KEGG R01829; MetaNetX MNXR99461.
- D-fructose-1-phosphate <=> Glycerone-phosphate + D-Glyceraldehyde in the cytosol. D-Fructose 1-phosphate D-glyceraldehyde-3-phosphate-lyase (EC 4.1.2.13, 4.1.2.7), encoded by MAHDIM_11065. KEGG R02568; MetaNetX MNXR99460.
- 1,6-di-O-phosphonato-beta-D-fructofuranose <=> Glycerone-phosphate + Glyceraldehyde3-phosphate in the cytosol. beta-D-fructose-1,6-bisphosphate D-glyceraldehyde-3-phosphate-lyase (glycerone-phosphate-forming) (EC 4.1.2.13, 4.1.2.7), encoded by MAHDIM_11065.
- Phosphate + NAD + Glyceraldehyde3-phosphate <=> H+ + NADH + 1,3-Bisphospho-D-glycerate in the cytosol. D-Glyceraldehyde-3-phosphate:NAD+ oxidoreductase(phosphorylating) (EC 1.2.1.12), encoded by MAHDIM_03160 or MAHDIM_12715. KEGG R01061; MetaNetX MNXR100040.
- ATP + 3-Phosphoglycerate <=> ADP + 1,3-Bisphospho-D-glycerate in the cytosol. ATP:3-phospho-D-glycerate 1-phosphotransferase (EC 2.7.2.3), encoded by MAHDIM_01840. KEGG R01512; MetaNetX MNXR102538.
- UTP + D-fructose-6-phosphate => H+ + UDP + D-fructose-1,6-bisphosphate in the cytosol. UTP:D-fructose-6-phosphate 1-phosphotransferase (EC 2.7.1.11), encoded by MAHDIM_07590. KEGG R00769; MetaNetX MNXR106676.
- ITP + D-fructose-6-phosphate => H+ + IDP + D-fructose-1,6-bisphosphate in the cytosol. ITP:D-fructose-6-phosphate 1-phosphotransferase (EC 2.7.1.11), encoded by MAHDIM_07590. KEGG R00770; MetaNetX MNXR106677.
- H+ + Phosphoenolpyruvate + IDP => Pyruvate + ITP in the cytosol. ITP:pyruvate 2-O-phosphotransferase (EC 2.7.1.40), encoded by MAHDIM_07585. KEGG R00724; MetaNetX MNXR103374.
- ITP + Sedoheptulose7-phosphate => H+ + IDP + Sedoheptulose 1,7-bisphosphate in the cytosol. ITP:Sedoheptulose 7-phosphate 1-phosphotransferase (EC 2.7.1.11), encoded by MAHDIM_07590.
- ITP + D-Tagatose 6-phosphate => H+ + IDP + D-Tagatose 1,6-biphosphate in the cytosol. ITP:D-Tagatose 6-phosphate 1-phosphotransferase (EC 2.7.1.11), encoded by MAHDIM_07590. KEGG R03239; MetaNetX MNXR108041.
- ITP + 6-O-phosphonato-beta-D-fructofuranose => H+ + IDP + 1,6-di-O-phosphonato-beta-D-fructofuranose in the cytosol. ITP:D-fructose-6-phosphate 1-phosphotransferase (EC 2.7.1.11), encoded by MAHDIM_07590.
- H2O + 1,6-di-O-phosphonato-beta-D-fructofuranose => Phosphate + 6-O-phosphonato-beta-D-fructofuranose in the cytosol. beta-D-Fructose 1,6-bisphosphate 1-phosphohydrolase (EC 3.1.3.11), encoded by MAHDIM_01905.
- CTP + 6-O-phosphonato-beta-D-fructofuranose => H+ + CDP + 1,6-di-O-phosphonato-beta-D-fructofuranose in the cytosol. CTP:D-fructose-6-phosphate 1-phosphotransferase (EC 2.7.1.11), encoded by MAHDIM_07590.
- H2O + 1,6-di-O-phosphonato-beta-D-fructofuranose => Phosphate + D-fructose-6-phosphate in the cytosol. Fructose-bisphosphatase (EC 3.1.3.11), encoded by MAHDIM_01905.
- UTP + 6-O-phosphonato-beta-D-fructofuranose => H+ + UDP + 1,6-di-O-phosphonato-beta-D-fructofuranose in the cytosol. UTP:D-fructose-6-phosphate 1-phosphotransferase (EC 2.7.1.11), encoded by MAHDIM_07590.
- ATP + 6-O-phosphonato-beta-D-fructofuranose => H+ + ADP + 1,6-di-O-phosphonato-beta-D-fructofuranose in the cytosol. ATP:D-fructose-6-phosphate 1-phosphotransferase (EC 2.7.1.11), encoded by MAHDIM_07590.
- CTP + Sedoheptulose7-phosphate => H+ + CDP + Sedoheptulose 1,7-bisphosphate in the cytosol. CTP:Sedoheptulose 7-phosphate 1-phosphotransferase (EC 2.7.1.11), encoded by MAHDIM_07590.
- CTP + D-Tagatose 6-phosphate => H+ + CDP + D-Tagatose 1,6-biphosphate in the cytosol. CTP:D-Tagatose 6-phosphate 1-phosphotransferase (EC 2.7.1.11), encoded by MAHDIM_07590. KEGG R03237; MetaNetX MNXR108039.
- H+ + UDP + Phosphoenolpyruvate => Pyruvate + UTP in the cytosol. UTP:pyruvate 2-O-phosphotransferase (EC 2.7.1.40), encoded by MAHDIM_07585. KEGG R00659; MetaNetX MNXR103372.
- UTP + Sedoheptulose7-phosphate => H+ + UDP + Sedoheptulose 1,7-bisphosphate in the cytosol. UTP:Sedoheptulose 7-phosphate 1-phosphotransferase (EC 2.7.1.11), encoded by MAHDIM_07590.
- UTP + D-Tagatose 6-phosphate => H+ + UDP + D-Tagatose 1,6-biphosphate in the cytosol. UTP:D-Tagatose 6-phosphate 1-phosphotransferase (EC 2.7.1.11), encoded by MAHDIM_07590. KEGG R03238; MetaNetX MNXR108040.
- H+ + Phosphoenolpyruvate + dADP => Pyruvate + dATP in the cytosol. dATP:pyruvate 2-O-phosphotransferase (EC 2.7.1.40), encoded by MAHDIM_07585. KEGG R01138; MetaNetX MNXR97145.
- H+ + Phosphoenolpyruvate + dGDP => Pyruvate + dGTP in the cytosol. dGTP:pyruvate 2-O-phosphotransferase (EC 2.7.1.40), encoded by MAHDIM_07585. KEGG R01858; MetaNetX MNXR95613.
- H+ + Phosphoenolpyruvate + NDP => Pyruvate + NTP in the cytosol. NTP:pyruvate O2-phosphotransferase (EC 2.7.1.40), encoded by MAHDIM_07585. KEGG R02320; MetaNetX MNXR107441.
- H2O + DPG => Phosphate + 2 H+ + 3-Phosphoglycerate in the cytosol. 2,3-bisphospho-D-glycerate 2-phosphohydrolase (EC 5.4.2.11, 3.1.3.13), encoded by MAHDIM_02330.
- 2-Phospho-D-glycerate <=> 3-Phosphoglycerate in the cytosol. 2-Phospho-D-glycerate 2,3-phosphomutase (EC 5.4.2.11, 3.1.3.13), encoded by MAHDIM_02330. KEGG R01518; MetaNetX MNXR102547.
- ATP + Sedoheptulose7-phosphate => H+ + ADP + Sedoheptulose 1,7-bisphosphate in the cytosol. ATP:Sedoheptulose 7-phosphate 1-phosphotransferase (EC 2.7.1.11), encoded by MAHDIM_07590. KEGG R01843; MetaNetX MNXR102510.
- ATP + D-Tagatose 6-phosphate => H+ + ADP + D-Tagatose 1,6-biphosphate in the cytosol. ATP:D-tagatose-6-phosphate 1-phosphotransferase (EC 2.7.1.11), encoded by MAHDIM_05885 or MAHDIM_07590. KEGG R03236; MetaNetX MNXR102509.
- 3-Phospho-D-erythronate <=> H2O + Phosphoenol-4-deoxy-3-tetrulosonate in the cytosol. 3-Phospho-D-erythronate hydro-lyase (EC 4.2.1.11), encoded by MAHDIM_02005 or MAHDIM_03710. KEGG R04206; MetaNetX MNXR108733.

Genes: MAHDIM_07585, MAHDIM_02005, MAHDIM_03710, MAHDIM_07590, MAHDIM_01905, MAHDIM_06465, MAHDIM_03160, MAHDIM_12715, MAHDIM_11065, MAHDIM_01840, MAHDIM_02330, MAHDIM_05885

Subsystem: glycolysis II (from fructose 6-phosphate)